# Cardiolipin Biosynthesis CL(22:5(7Z,10Z,13Z,16Z,19Z)/14:0/16:0/18:0) (SMP0673545)

Organism: Rattus norvegicus
Category: Metabolite Pathway / Metabolic
Propagated by homology from SMP0229757

## Summary
Cardiolipin (CL) is an important component of the inner mitochondrial membrane where it constitutes about 20% of the total lipid composition. It is essential for the optimal function of numerous enzymes that are involved in mitochondrial energy metabolism (Wikipedia). Cardiolipin biosynthesis occurs mainly in the mitochondria, but there also exists an alternative synthesis route for CDP-diacylglycerol that takes place in the endoplasmic reticulum. This second route may supplement this pathway. All membrane-localized enzymes are coloured dark green in the image. First, dihydroxyacetone phosphate (or glycerone phosphate) from glycolysis is used by the cytosolic enzyme glycerol-3-phosphate dehydrogenase [NAD(+)] to synthesize sn-glycerol 3-phosphate. Second, the mitochondrial outer membrane enzyme glycerol-3-phosphate acyltransferase esterifies an acyl-group to the sn-1 position of sn-glycerol 3-phosphate to form 1-acyl-sn-glycerol 3-phosphate (lysophosphatidic acid or LPA). Third, the enzyme 1-acyl-sn-glycerol-3-phosphate acyltransferase converts LPA into phosphatidic acid (PA or 1,2-diacyl-sn-glycerol 3-phosphate) by esterifying an acyl-group to the sn-2 position of the glycerol backbone. PA is then transferred to the inner mitochondrial membrane to continue cardiolipin synthesis. Fourth, magnesium-dependent phosphatidate cytidylyltransferase catalyzes the conversion of PA into CDP-diacylglycerol. Fifth, CDP-diacylglycerol--glycerol-3-phosphate 3-phosphatidyltransferase synthesizes phosphatidylglycerophosphate (PGP). Sixth, phosphatidylglycerophosphatase and protein-tyrosine phosphatase dephosphorylates PGP to form phosphatidylglycerol (PG). Last, cardiolipin synthase catalyzes the synthesis of cardiolipin by transferring a phosphatidyl group from a second CDP-diacylglycerol to PG. It requires a divalent metal cation cofactor.

## References
PMID 15057822, PMID 22673903, PMID 15489334, PMID 15632090